One subsystem of Prevotella copri CB7, DSM 18205 (cgj-tang/MAMBO_MCMC_run), a genome-scale metabolic model of Segatella copri DSM 18205: 46 reactions and 84 genes.
The model file names no subsystems; reactions are grouped by the subsystem or pathway that their identifiers have in BiGG, VMH, KEGG or MetaCyc, so a group may be only a fragment of its pathway.

- (S)-propane-1,2-diol [extracellular] <-> (S)-propane-1,2-diol [cytosol]. S-Propane-1,2-diol facilitated transport, no gene assigned.
- H+ + (S)-lactaldehyde + NADH <-> (S)-propane-1,2-diol + NAD+ in the cytosol. lacaldehyde reductase (S-propane-1,2-diol forming) (EC 1.1.1.77), no gene assigned.
- D-ribulose 5-phosphate(2-) <-> D-Arabinose 5-phosphate in the cytosol. arabinose-5-phosphate isomerase (EC 5.3.1.13), encoded by 0000000.0.peg.1099 or 0000000.0.peg.2832.
- D-Glyceraldehyde + H+ + NADH <-> Glycerol + NAD+ in the cytosol. alcohol dehydrogenase (glycerol) (EC 1.1.1.1), encoded by 0000000.0.peg.1219 and 0000000.0.peg.4729.
- D-Altronate -> 2-Dehydro-3-deoxy-D-gluconate + H2O in the cytosol. altronate hydrolase (EC 4.2.1.7), encoded by 0000000.0.peg.2181 or 0000000.0.peg.3007.
- 2-Dehydro-3-deoxy-D-gluconate + ATP -> 2-Dehydro-3-deoxy-D-gluconate 6-phosphate + ADP + H+ in the cytosol. 2-dehydro-3-deoxygluconokinase (EC 2.7.1.178, 2.7.1.45), encoded by 537011.5.peg.2183 or 537011.5.peg.2230 or 537011.5.peg.3009 or 537011.5.peg.3832.
- Maltose + maltotriose -> D-glucose + Maltotetraose in the cytosol. Amylomaltase (maltotriose) (EC 2.4.1.25), encoded by 0000000.0.peg.1896 or 0000000.0.peg.4648.
- Maltose + Maltotetraose -> D-glucose + maltopentaose in the cytosol. Amylomaltase (maltotetraose) (EC 2.4.1.25), encoded by 0000000.0.peg.1896 or 0000000.0.peg.4648.
- Maltose + maltopentaose -> D-glucose + Maltohexaose in the cytosol. Amylomaltase (maltopentaose) (EC 2.4.1.25), encoded by 0000000.0.peg.1896 or 0000000.0.peg.4648.
- Maltose + Maltohexaose -> D-glucose + maltoheptaose in the cytosol. Amylomaltase (maltohexaose) (EC 2.4.1.25), encoded by 0000000.0.peg.1896 or 0000000.0.peg.4648.
- L-arabinose <-> L-Ribulose in the cytosol. L-arabinose isomerase (EC 5.3.1.4), encoded by 0000000.0.peg.2549 or 0000000.0.peg.3171.
- ATP + L-Ribulose -> ADP + H+ + L-Ribulose 5-phosphate in the cytosol. L-ribulokinase (L-ribulose) (EC 2.7.1.16), encoded by 0000000.0.peg.2550 or 0000000.0.peg.3172.
- L-Ribulose 5-phosphate <-> D-xylulose 5-phosphate(2-) in the cytosol. L-ribulose-phosphate 4-epimerase (EC 5.1.3.4), encoded by 0000000.0.peg.2548 or 0000000.0.peg.3170.
- ATP + 2-deoxy-D-ribose -> 2-deoxy-D-ribose 5-phosphate(2-) + ADP + H+ in the cytosol. Deoxyribokinase (EC 2.7.1.15), encoded by 0000000.0.peg.1586 or 0000000.0.peg.4228.
- H2O + Sucrose 6-phosphate -> D-Fructose + D-Glucose 6-phosphate in the cytosol. beta-fructofuranosidase (EC 3.2.1.26), encoded by 0000000.0.peg.5184 or 0000000.0.peg.5189 or 0000000.0.peg.528 or 0000000.0.peg.533.
- ATP + D-Fructose -> ADP + D-Fructose 6-phosphate + H+ in the cytosol. hexokinase (D-fructose:ATP) (EC 2.7.1.1), encoded by 0000000.0.peg.5008 or 0000000.0.peg.5191 or 0000000.0.peg.535 or 0000000.0.peg.932.
- D-Glucose 1-phosphate <-> D-Glucose 6-phosphate in the cytosol. phosphoglucomutase (EC 5.4.2.2), encoded by 0000000.0.peg.2433 or 0000000.0.peg.3307.
- Glycerol 3-phosphate + NADP+ <-> Dihydroxyacetone phosphate + H+ + NADPH in the cytosol. glycerol-3-phosphate dehydrogenase (NADP) (EC 1.1.1.94), encoded by 0000000.0.peg.3540 or 0000000.0.peg.41.
- Dihydroxyacetone phosphate + H2O -> glycerone + phosphate in the cytosol. alkaline phosphatase (EC 3.1.3.1), encoded by 0000000.0.peg.5254 or 0000000.0.peg.959.
- L-Rhamnulose 1-phosphate <-> Dihydroxyacetone phosphate + (S)-lactaldehyde in the cytosol. Rhamnulose-1-phosphate aldolase (EC 4.1.2.19), encoded by 0000000.0.peg.4451 or 0000000.0.peg.670.
- D-Glucosamine 6-phosphate + H2O -> D-Fructose 6-phosphate + Ammonium in the cytosol. glucosamine-6-phosphate deaminase (EC 3.5.99.6), encoded by 0000000.0.peg.4375 or 0000000.0.peg.4510 or 0000000.0.peg.642 or 0000000.0.peg.771.
- H2O + Melibiose -> D-Galactose + D-glucose in the cytosol. a-galactosidase (melibiose) (EC 3.2.1.22), encoded by 0000000.0.peg.2211 and 0000000.0.peg.3813.
- D-glucuronate <-> D-Fructuronate in the cytosol. glucuronate isomerase (D-glucuronate) (EC 5.3.1.12), encoded by 0000000.0.peg.2525 or 0000000.0.peg.3145.
- D-Mannonate + NAD+ <-> D-Fructuronate + H+ + NADH in the cytosol. Mannonate oxidoreductase (EC 1.1.1.57), encoded by 0000000.0.peg.296 or 0000000.0.peg.4025.
- D-Galacturonate <-> D-Tagaturonate in the cytosol. glucuronate isomerase (D-galacturonate) (EC 5.3.1.12), encoded by 0000000.0.peg.2525 or 0000000.0.peg.3145.
- D-Altronate + NAD+ <-> H+ + NADH + D-Tagaturonate in the cytosol. tagaturonate reductase (EC 1.1.1.58), encoded by 0000000.0.peg.210 or 0000000.0.peg.2878.
- H2O + Lactose -> D-Galactose + D-glucose in the cytosol. b-galactosidase (EC 3.2.1.23), encoded by (0000000.0.peg.1605 and 0000000.0.peg.5411) or 0000000.0.peg.1902 or (0000000.0.peg.2251 and 0000000.0.peg.3853 and 0000000.0.peg.5267) or (0000000.0.peg.2311 and 0000000.0.peg.3913) or 0000000.0.peg.3951 or 0000000.0.peg.4209 or 0000000.0.peg.470 or 0000000.0.peg.946.
- (R)-methylmalonyl-CoA(5-) <-> (S)-methylmalonyl-CoA(5-) in the cytosol. methylmalonyl-CoA epimerase (EC 5.1.99.1), no gene assigned.
- H+ + (S)-methylmalonyl-CoA(5-) -> CO2 + Propanoyl-CoA in the cytosol. Methylmalonyl-CoA decarboxylase (EC 4.1.1.9), encoded by 0000000.0.peg.2395 or 0000000.0.peg.3269.
- phosphate + Propanoyl-CoA -> CoA + Propanoyl phosphate in the cytosol. Phosphate acetyltransferase (EC 2.3.1.8), encoded by 0000000.0.peg.2232 and 0000000.0.peg.3834.
- ADP + Propanoyl phosphate <-> ATP + propionate in the cytosol. Propionate kinase (EC 2.7.2.1), encoded by 0000000.0.peg.2231 and 0000000.0.peg.3833.
- D-Mannonate -> 2-Dehydro-3-deoxy-D-gluconate + H2O in the cytosol. D-mannonate hydrolyase (EC 4.2.1.8), encoded by 0000000.0.peg.295 or 0000000.0.peg.4024.
- 2-Oxobutanoate + CoA -> Formate + Propanoyl-CoA in the cytosol. 2-Oxobutanoate formate lyase (EC 2.3.1.54), encoded by 0000000.0.peg.1047 or 0000000.0.peg.3360.
- ATP + D-Tagatose 6-phosphate -> ADP + H+ + D-Tagatose 1,6-biphosphate in the cytosol. Phosphofructokinase (EC 2.7.1.11), encoded by 0000000.0.peg.2349 or 0000000.0.peg.3241.
- 2-phosphonatoglycolate(3-) + H2O -> glycolate + phosphate in the cytosol. Phosphoglycolate phosphatase (EC 3.1.3.18), encoded by 0000000.0.peg.2053 or 0000000.0.peg.5057.
- D-Mannose 1-phosphate <-> D-Mannose 6-phosphate in the cytosol. phosphomannomutase (EC 5.4.2.8), encoded by 0000000.0.peg.4107 or 0000000.0.peg.571.
- alpha-D-Ribose 1-phosphate <-> alpha-D-Ribose 5-phosphate in the cytosol. phosphopentomutase (EC 5.4.2.7), no gene assigned.
- ATP + D-ribose -> ADP + H+ + alpha-D-Ribose 5-phosphate in the cytosol. ribokinase (EC 2.7.1.15), encoded by 0000000.0.peg.1586 or 0000000.0.peg.4228.
- L-Rhamnose <-> L-Rhamnulose in the cytosol. L-rhamnose isomerase (EC 5.3.1.14), encoded by 0000000.0.peg.4449 or 0000000.0.peg.668.
- ATP + L-Rhamnulose -> ADP + H+ + L-Rhamnulose 1-phosphate in the cytosol. rhamnulokinase (EC 2.7.1.5), encoded by 0000000.0.peg.4448 or 0000000.0.peg.667.
- H2O + Sucrose -> D-Fructose + D-glucose in the cytosol. sucrose hydrolyzing enzyme (EC 3.2.1.26), no gene assigned.
- 2-Hydroxy-3-oxopropanoate + H+ + NADH <-> D-glycerate + NAD+ in the cytosol. tartronate semialdehyde reductase (EC 1.1.1.60), no gene assigned.
- UDPglucose <-> UDP-D-galactose(2-) in the cytosol. UDPglucose 4-epimerase (EC 5.1.3.2), encoded by 0000000.0.peg.2038 or 0000000.0.peg.5045.
- (2R,3R,4S,5R,6R)-3,4,5-trihydroxy-6-(hydroxymethyl)oxan-2-yl phosphate + UDPglucose <-> D-Glucose 1-phosphate + UDP-D-galactose(2-) in the cytosol. UDPglucose--hexose-1-phosphate uridylyltransferase (EC 2.7.7.12), no gene assigned.
- aldehydo-D-xylose <-> D-xylulose in the cytosol. xylose isomerase (EC 5.3.1.5), no gene assigned.
- ATP + D-xylulose -> ADP + H+ + D-xylulose 5-phosphate(2-) in the cytosol. xylulokinase (EC 2.7.1.17), encoded by 0000000.0.peg.2049 or 0000000.0.peg.5053.

Genes: 0000000.0.peg.1099, 0000000.0.peg.2832, 0000000.0.peg.1219, 0000000.0.peg.4729, 0000000.0.peg.5254, 0000000.0.peg.959, 0000000.0.peg.2181, 0000000.0.peg.3007, 0000000.0.peg.1896, 0000000.0.peg.4648, 0000000.0.peg.2549, 0000000.0.peg.3171, 537011.5.peg.2183, 537011.5.peg.2230, 537011.5.peg.3009, 537011.5.peg.3832, 0000000.0.peg.1586, 0000000.0.peg.4228, 0000000.0.peg.5184, 0000000.0.peg.5189, 0000000.0.peg.528, 0000000.0.peg.533, 0000000.0.peg.3540, 0000000.0.peg.41, 0000000.0.peg.4375, 0000000.0.peg.4510, 0000000.0.peg.642, 0000000.0.peg.771, 0000000.0.peg.2211, 0000000.0.peg.3813, 0000000.0.peg.2525, 0000000.0.peg.3145, 0000000.0.peg.5008, 0000000.0.peg.5191, 0000000.0.peg.535, 0000000.0.peg.932, 0000000.0.peg.1605, 0000000.0.peg.5411, 0000000.0.peg.1902, 0000000.0.peg.2251, 0000000.0.peg.3853, 0000000.0.peg.5267, 0000000.0.peg.2311, 0000000.0.peg.3913, 0000000.0.peg.3951, 0000000.0.peg.4209, 0000000.0.peg.470, 0000000.0.peg.946, 0000000.0.peg.296, 0000000.0.peg.4025, 0000000.0.peg.2395, 0000000.0.peg.3269, 0000000.0.peg.295, 0000000.0.peg.4024, 0000000.0.peg.1047, 0000000.0.peg.3360, 0000000.0.peg.2349, 0000000.0.peg.3241, 0000000.0.peg.2053, 0000000.0.peg.5057, 0000000.0.peg.2433, 0000000.0.peg.3307, 0000000.0.peg.4107, 0000000.0.peg.571, 0000000.0.peg.2231, 0000000.0.peg.3833, 0000000.0.peg.2232, 0000000.0.peg.3834, 0000000.0.peg.2550, 0000000.0.peg.3172, 0000000.0.peg.2548, 0000000.0.peg.3170, 0000000.0.peg.4449, 0000000.0.peg.668, 0000000.0.peg.4448, 0000000.0.peg.667, 0000000.0.peg.4451, 0000000.0.peg.670, 0000000.0.peg.210, 0000000.0.peg.2878, 0000000.0.peg.2038, 0000000.0.peg.5045, 0000000.0.peg.2049, 0000000.0.peg.5053

Subsystem: Alternate Carbon Metabolism